Citrate cycle (TCA cycle) - Helicobacter pylori PeCan18
KEGG pathway hca00020
Organism: Helicobacter pylori PeCan18 (Prokaryotes > Bacteria > Campylobacterota > Helicobacter)
Genes are placed on KEGG's reference pathway by orthology. The organism may not use every step.
Class: Metabolism > Carbohydrate metabolism

The citrate cycle (TCA cycle, Krebs cycle) is an important aerobic pathway for the final steps of the oxidation of carbohydrates and fatty acids. The cycle starts with acetyl-CoA, the activated form of acetate, derived from glycolysis and pyruvate oxidation for carbohydrates and from beta oxidation of fatty acids. The two-carbon acetyl group in acetyl-CoA is transferred to the four-carbon compound of oxaloacetate to form the six-carbon compound of citrate. In a series of reactions two carbons in citrate are oxidized to CO2 and the reaction pathway supplies NADH for use in the oxidative phosphorylation and other metabolic processes. The pathway also supplies important precursor metabolites including 2-oxoglutarate. At the end of the cycle the remaining four-carbon part is transformed back to oxaloacetate. According to the genome sequence data, many organisms seem to lack genes for the full cycle, but contain genes for specific segments.

Citrate cycle, first carbon oxidation, oxaloacetate => 2-oxoglutarate (module M00010, complete in this genome):
Step 1: Oxaloacetate + Acetyl-CoA <=> Citrate. Citrate + CoA <=> Acetyl-CoA + H2O + Oxaloacetate (R00351, EC 2.3.3.1). Catalysed by citrate synthase: gltA (HPPC18_00115).
Step 2: Citrate <=> Isocitrate. Citrate <=> cis-Aconitate + H2O (R01325, EC 4.2.1.3). Catalysed by aconitate hydratase 2 / 2-methylisocitrate dehydratase: HPPC18_03855. Then: Isocitrate <=> cis-Aconitate + H2O (R01900, EC 4.2.1.3). Catalysed by aconitate hydratase 2 / 2-methylisocitrate dehydratase: HPPC18_03855. Alternatively: Citrate <=> Isocitrate (R01324, EC 4.2.1.3). Catalysed by aconitate hydratase 2 / 2-methylisocitrate dehydratase: HPPC18_03855.
Step 3: Isocitrate => 2-Oxoglutarate. Isocitrate + NADP+ <=> Oxalosuccinate + NADPH + H+ (R01899, EC 1.1.1.42). Catalysed by isocitrate dehydrogenase: HPPC18_00120. Then: Oxalosuccinate <=> 2-Oxoglutarate + CO2 (R00268, EC 1.1.1.42). Catalysed by isocitrate dehydrogenase: HPPC18_00120. Alternatively: Isocitrate + NADP+ <=> 2-Oxoglutarate + CO2 + NADPH + H+ (R00267, EC 1.1.1.42). Catalysed by isocitrate dehydrogenase: HPPC18_00120.

Citrate cycle (TCA cycle, Krebs cycle) (module M00009, partly present):
Step 1: Acetyl-CoA + Oxaloacetate <=> Citrate. Reaction R00351 (gltA), as in step 1 of module M00010.
Step 2: Citrate <=> Isocitrate. Reaction R01325 (HPPC18_03855), as in step 2 of module M00010. Then: Reaction R01900 (HPPC18_03855), as in step 2 of module M00010. Alternatively: Reaction R01324 (HPPC18_03855), as in step 2 of module M00010.
Step 3: Isocitrate => 2-Oxoglutarate. Reaction R01899 (HPPC18_00120), as in step 3 of module M00010. Then: Reaction R00268 (HPPC18_00120), as in step 3 of module M00010. Alternatively: Reaction R00267 (HPPC18_00120), as in step 3 of module M00010.
Step 4: 2-Oxoglutarate + Enzyme N6-(lipoyl)lysine => [Dihydrolipoyllysine-residue succinyltransferase] S-succinyldihydrolipoyllysine. Reaction R00621 then R03316 or R01700. No gene is listed for this step.
Step 5: [Dihydrolipoyllysine-residue succinyltransferase] S-succinyldihydrolipoyllysine <=> Succinyl-CoA + Enzyme N6-(dihydrolipoyl)lysine. Reaction R02570. No gene is listed for this step.
Step 6: Enzyme N6-(dihydrolipoyl)lysine <=> Enzyme N6-(lipoyl)lysine. Reaction R07618. No gene is listed for this step.
- Alternative to steps 4-5: 2-Oxoglutarate <=> Succinyl-CoA. 2 Reduced ferredoxin + Succinyl-CoA + CO2 + 2 H+ <=> 2 Oxidized ferredoxin + 2-Oxoglutarate + CoA (R01197, EC 1.2.7.11, 1.2.7.3). Catalysed by 2-oxoglutarate/2-oxoacid ferredoxin oxidoreductase subunit alpha: oorA (HPPC18_02835); 2-oxoglutarate/2-oxoacid ferredoxin oxidoreductase subunit beta: oorB (HPPC18_02840); 2-oxoglutarate ferredoxin oxidoreductase subunit delta: oorD (HPPC18_02830); 2-oxoglutarate ferredoxin oxidoreductase subunit gamma: oorC (HPPC18_02845).
Step 7: Succinyl-CoA <=> Succinate. Reaction R00405 or R00432 or R00727 or R10343. No gene is listed for this step.
Step 8: Succinate <=> Fumarate. Quinone + Succinate <=> Hydroquinone + Fumarate (R02164, EC 1.3.5.1). Catalysed by succinate dehydrogenase flavoprotein subunit: HPPC18_00955; succinate dehydrogenase iron-sulfur subunit: frdB (HPPC18_00950); succinate dehydrogenase subunit C: HPPC18_00960.
Step 9: Fumarate <=> (S)-Malate. (S)-Malate <=> Fumarate + H2O (R01082, EC 4.2.1.2). Catalysed by fumarate hydratase, class II: fumC (HPPC18_06625).
Step 10: (S)-Malate => Oxaloacetate. (S)-Malate + Quinone <=> Oxaloacetate + Hydroquinone (R00361, EC 1.1.5.4). Catalysed by malate dehydrogenase (quinone): HPPC18_00445.

Further reactions:
- Pyruvate <=> Acetyl-CoA. 2 Reduced ferredoxin + Acetyl-CoA + CO2 + 2 H+ <=> 2 Oxidized ferredoxin + Pyruvate + CoA (R01196, EC 1.2.7.1, 1.2.7.11). Catalysed by pyruvate ferredoxin oxidoreductase alpha subunit: porA (HPPC18_05505); pyruvate ferredoxin oxidoreductase beta subunit: HPPC18_05510; pyruvate ferredoxin oxidoreductase delta subunit: porD (HPPC18_05500); pyruvate ferredoxin oxidoreductase gamma subunit: HPPC18_05495; 2-oxoglutarate/2-oxoacid ferredoxin oxidoreductase subunit alpha: oorA; 2-oxoglutarate/2-oxoacid ferredoxin oxidoreductase subunit beta: oorB.

Compounds on the reference map, across all species:
Pyruvate; Acetyl-CoA; 2-Oxoglutarate; Oxaloacetate; Succinate; Thiamin diphosphate; Phosphoenolpyruvate; Succinyl-CoA; Fumarate; (S)-Malate; Citrate; Isocitrate; cis-Aconitate; 2-(alpha-Hydroxyethyl)thiamine diphosphate; Oxalosuccinate; 3-Carboxy-1-hydroxypropyl-ThPP; Enzyme N6-(lipoyl)lysine; Enzyme N6-(dihydrolipoyl)lysine; [Dihydrolipoyllysine-residue succinyltransferase] S-succinyldihydrolipoyllysine; [Dihydrolipoyllysine-residue acetyltransferase] S-acetyldihydrolipoyllysine

Modules complete in this genome:
- Citrate cycle, first carbon oxidation, oxaloacetate => 2-oxoglutarate (M00010)
- Pyruvate oxidation, pyruvate => acetyl-CoA (M00307)

Related pathways:
- Glycolysis / Gluconeogenesis; Fatty acid biosynthesis; Fatty acid degradation; Oxidative phosphorylation; Arginine biosynthesis; Alanine, aspartate and glutamate metabolism; Valine, leucine and isoleucine degradation; D-Amino acid metabolism; Glyoxylate and dicarboxylate metabolism
